AGORA 1.03 Acinetobacter pittii ANC 4052: Benzoate degradation
Organism: Acinetobacter pittii ANC 4052
11 reactions and 17 genes.

1. 2-Oxo-2,5-dihydrofuran-5-acetate delta3-delat2-isomerase
   Muconolactone <=> 5-Oxo-4,5-dihydrofuran-2-acetate  (cytosol)
   Genes: g.31207.CDS.2650

2. 3-oxoadipate enol-lactone hydrolase, EC 3.1.1.24
   5-Oxo-4,5-dihydrofuran-2-acetate + H2O => 3-Oxoadipate + H+  (cytosol)
   Genes: g.31207.CDS.2818 or g.31207.CDS.2453 or g.31207.CDS.2008

3. 4-oxalocrotonate tautomerase
   2-Hydroxymuconate <=> 4-Oxalocrotonate  (cytosol)
   Genes: g.31207.CDS.2934

4. protocatechuate 3,4-dioxygenase
   Protocatechuate + O2 <=> 3-Carboxy-cis,cis-muconate + 2 H+  (cytosol)
   Genes: g.31207.CDS.1985 or g.31207.CDS.1961

5. 2-Carboxy-2,5-dihydro-5-oxofuran-2-acetate lyase (decyclizing)
   2-Carboxy-2,5-dihydro-5-oxofuran-2-acetate <=> 3-Carboxy-cis,cis-muconate + H+  (cytosol)
   Genes: g.31207.CDS.2666

6. benzoate 1,2-dioxygenase, EC 1.14.12.10
   benzoate + H+ + NADH + O2 => cis-1,2-dihydroxycyclohexa-3,5-diene-1-carboxylate + NAD+  (cytosol)
   Genes: g.31207.CDS.2330 or (g.31207.CDS.2696 or g.31207.CDS.2167 or g.31207.CDS.1910)

7. 1,2-dihydrodihydroxybenzoate dehydrogenase, EC 1.3.1.25
   cis-1,2-dihydroxycyclohexa-3,5-diene-1-carboxylate + NAD+ => Catechol + CO2 + H+ + NADH  (cytosol)
   Genes: g.31207.CDS.2212

8. catechol 1,2-dioxygenase, EC 1.13.11.1
   Catechol + O2 => cis,cis-Muconate + H+  (cytosol)
   Genes: g.31207.CDS.1968 or g.31207.CDS.1968

9. muconate cycloisomerase, EC 5.5.1.1
   cis,cis-Muconate + H+ <=> mucolactone  (cytosol)
   Genes: g.31207.CDS.2746

10. Benzoate 1,2-dioxygenase, NADP
   benzoate + H+ + NADPH + O2 => cis-1,2-dihydroxycyclohexa-3,5-diene-1-carboxylate + NADP+  (cytosol)
   Genes: g.31207.CDS.2330 or (g.31207.CDS.1910 or g.31207.CDS.2167 or g.31207.CDS.2696)

11. 4-carboxymuconolactone decarboxylase, EC 4.1.1.44
   2-Carboxy-2,5-dihydro-5-oxofuran-2-acetate + H+ => 5-Oxo-4,5-dihydrofuran-2-acetate + CO2  (cytosol)
   Genes: g.31207.CDS.3498 or g.31207.CDS.2310